RA9 (SystemsBioinformatics/pub-data), a genome-scale metabolic model of Pseudomonas putida KT2440: subsystems with one or two reactions (part 3 of 6)

1. methionine adenosyltransferase;S-adenosylmethionine synthetase, EC 2.5.1.6
   ATP + L-methionine + H2O → diphosphate + phosphate + S-adenosyl-L-methionine  (system)
   Genes: PP_4967
Subsystem: ethylene biosynthesis I (plants)

1. methionine adenosyltransferase;S-adenosylmethionine synthetase, EC 2.5.1.6
   ATP + L-methionine + H2O → diphosphate + phosphate + S-adenosyl-L-methionine  (system)
   Genes: PP_4967
2. S-adenosylhomocysteine hydrolase, EC 3.3.1.1
   S-adenosyl-L-homocysteine + H2O ⇌ adenosine + L-homocysteine  (system)
   Genes: PP_4976
Subsystem: L-methionine degradation I (to L-homocysteine)

1. glutamate dehydrogenase 2 (NADP-dependent);glutamate dehydrogenase 1 (NADP-dependent);glutamate dehydrogenase (NADP-dependent);L-glutamate:NADP+ oxidoreductase (deaminating), EC 1.4.1.4
   L-glutamate + NADP+ + H2O ⇌ 2-oxoglutarate + ammonium + NADPH + H+  (system)
   Genes: PP_0675 or PP_5075 or PP_5076
2. glutamine synthetase;cytosolic glutamine synthetase;L-glutamine synthetase, EC 6.3.1.2
   ammonium + ATP + L-glutamate → ADP + L-glutamine + H+ + phosphate  (system)
   Genes: PP_5046
Subsystem: nitrate reduction V (assimilatory)

1. glutamate dehydrogenase 2 (NADP-dependent);glutamate dehydrogenase 1 (NADP-dependent);glutamate dehydrogenase (NADP-dependent);L-glutamate:NADP+ oxidoreductase (deaminating), EC 1.4.1.4
   L-glutamate + NADP+ + H2O ⇌ 2-oxoglutarate + ammonium + NADPH + H+  (system)
   Genes: PP_0675 or PP_5075 or PP_5076
Subsystem: L-glutamate biosynthesis III

1. malate dehydrogenase;malate dehydrogenase (NAD);malate dehydrogenase (NAD-linked), EC 1.1.1.37
   (S)-malate + NAD+ ⇌ NADH + oxaloacetate + H+  (system)
   Genes: PP_0654
2. fumarase;fumarase B;fumarate hydratase;fumarase C;;fumarase A, EC 4.2.1.2
   (S)-malate ⇌ fumarate + H2O  (system)
   Genes: PP_0897 or PP_0944 or PP_1755
Subsystem: superpathway of glyoxylate cycle and fatty acid degradation

1. malate dehydrogenase;malate dehydrogenase (NAD);malate dehydrogenase (NAD-linked), EC 1.1.1.37
   (S)-malate + NAD+ ⇌ NADH + oxaloacetate + H+  (system)
   Genes: PP_0654
2. fumarase;fumarase B;fumarate hydratase;fumarase C;;fumarase A, EC 4.2.1.2
   (S)-malate ⇌ fumarate + H2O  (system)
   Genes: PP_0897 or PP_0944 or PP_1755
Subsystem: pyruvate fermentation to propanoate I

1. malate dehydrogenase;malate dehydrogenase (NAD);malate dehydrogenase (NAD-linked), EC 1.1.1.37
   (S)-malate + NAD+ ⇌ NADH + oxaloacetate + H+  (system)
   Genes: PP_0654
Subsystem: L-aspartate degradation II

1. acyl-CoA:sn-glycerol-3-phosphate 1-O-acyltransferase;glycerol-3-phosphate-O-acyltransferase;glycerol-3-phosphate O-acyltransferase;glycerol-3-phosphate acyltransferase, EC 2.3.1.15
   sn-glycerol 3-phosphate + Long-Chain-Acyl-CoAs → ACYL-SN-GLYCEROL-3P + CoA  (system)
   Genes: PP_1520
2. lysophosphatidate acyltransferase;1-acyl-sn-gylcerol-3-phosphate acyl transferase;1-acyl-sn-glycerol-3-phosphate acyltransferase delta;acyl-CoA:1-acyl-sn-glycerol-3-phosphate 2-O-acyltransferase;1-acyl-sn-glycero-3-phosphate acyltransferase;1-acyl-sn-glycerol-3-phosphate acyltransferase epsilon;1-acyl-sn-glycerol-3-phosphate acyltransferase beta;1-acyl-sn-glycerol-3-phosphate acyltransferase gamma, EC 2.3.1.51
   ACYL-SN-GLYCEROL-3P + Long-Chain-Acyl-CoAs → CoA + 1-acyl-2-hexadecenoyl-sn-glycero-3-phosphate  (system)
   Genes: PP_1844
Subsystem: diacylglycerol and triacylglycerol biosynthesis

1. S-adenosylmethionine:2-demethylquinol-8 methyltransferase, EC 2.1.1.163
   demethylmenaquinol-8 + S-adenosyl-L-methionine → S-adenosyl-L-homocysteine + H+ + menaquinol-8  (system)
   Genes: PP_5011
Subsystem: menaquinol-8 biosynthesis

1. adenosine deaminase, EC 3.5.4.4
   adenosine + H+ + H2O → ammonium + inosine  (system)
   Genes: PP_0591
Subsystem: purine ribonucleosides degradation

1. AMP phosphatase;AMP phosphohydrolase;AMP 5'-nucleotidase;5'-AMP nucleotidase, EC 3.1.3.5
   AMP + H2O → adenosine + phosphate  (system)
   Genes: PP_2531
2. adenosine deaminase, EC 3.5.4.4
   adenosine + H+ + H2O → ammonium + inosine  (system)
   Genes: PP_0591
Subsystem: adenosine nucleotides degradation II

1. adenosine deaminase, EC 3.5.4.4
   adenosine + H+ + H2O → ammonium + inosine  (system)
   Genes: PP_0591
Subsystem: adenine and adenosine salvage III

1. adenosine deaminase, EC 3.5.4.4
   adenosine + H+ + H2O → ammonium + inosine  (system)
   Genes: PP_0591
Subsystem: adenine and adenosine salvage V

1. pyruvate dehydrogenase
   CoA + NAD+ + pyruvate → acetyl-CoA + CO2 + NADH  (system)
   Genes: PP_0339 or PP_4187
Subsystem: superpathway of glycolysis, pyruvate dehydrogenase, TCA, and glyoxylate bypass

1. glycine oxidase/deaminase, EC 1.4.3.19
   glycine + oxygen + H2O → ammonium + glyoxylate + hydrogen peroxide  (system)
   Genes: PP_0612
Subsystem: butanol and isobutanol biosynthesis (engineered)

1. serine acetyltransferase;serine O-acetyltransferase, EC 2.3.1.30
   acetyl-CoA + L-serine → O-acetyl-L-serine + CoA  (system)
   Genes: PP_0228 or PP_0840
2. O-acetylserine (thiol) lyase;L-cysteine synthase;O-acetylserine sulfhydrylase, EC 2.5.1.47
   O-acetyl-L-serine + hydrogen sulfide ⇌ acetate + L-cysteine + H+  (system)
   Genes: PP_1654 or PP_4571
Subsystem: L-cysteine biosynthesis I

1. cystathionine beta-lyase;L-cystathione beta-lyase;cystathionine-beta-lyase
   L-cystathionine → 2-aminoprop-2-enoate + L-homocysteine + H+  (system)
   Genes: PP_4348
2. cystathionine gamma-lyase, EC 4.4.1.1
   L-cystathionine + H2O → 2-oxobutanoate + ammonium + L-cysteine  (system)
   Genes: PP_4594
Subsystem: homocysteine and cysteine interconversion

1. phosphatidylserine synthase;CDP-diacylglycerol:L-serine O-phophatidyltransferase, EC 2.7.8.8
   CDP-DAG + L-serine ⇌ CMP + 1,2-diacyl-sn-glycero-3-phospho-L-serine + H+  (system)
   Genes: PP_3664
Subsystem: superpathway of phospholipid biosynthesis II (plants)

1. phosphatidylserine synthase;CDP-diacylglycerol:L-serine O-phophatidyltransferase, EC 2.7.8.8
   CDP-DAG + L-serine ⇌ CMP + 1,2-diacyl-sn-glycero-3-phospho-L-serine + H+  (system)
   Genes: PP_3664
Subsystem: phosphatidylethanolamine biosynthesis I

1. selenocystathione synthase
   L-selenocysteine + O-phospho-L-homoserine → L-selenocystathionine + phosphate  (system)
   Genes: PP_0659
2. serine acetyltransferase;serine O-acetyltransferase, EC 2.3.1.30
   acetyl-CoA + L-serine → O-acetyl-L-serine + CoA  (system)
   Genes: PP_0228 or PP_0840
Subsystem: seleno-amino acid biosynthesis

1. (2E,6Z,9Z,12Z,15Z,18Z,21Z)-tetracosaheptaenoyl-CoA hydratase, EC 4.2.1.17
   (2E,6Z,9Z,12Z,15Z,18Z,21Z)-tetracosaheptaenoyl-CoA + H2O → (3S)-hydroxy-(6Z,9Z,12Z,15Z,18Z,21Z)-tetracosahexaenoyl-CoA  (system)
   Genes: PP_2047
2. (3S)-hydroxy-(6Z,9Z,12Z,15Z,18Z,21Z)-tetracosahexaenoyl-CoA dehydrogenase
   (3S)-hydroxy-(6Z,9Z,12Z,15Z,18Z,21Z)-tetracosahexaenoyl-CoA + NAD+ → 3-oxo-(6Z,9Z,12Z,15Z,18Z,21Z)-tetracosahexaenoyl-CoA + NADH + H+  (system)
   Genes: PP_2047
   Evidence: PMID 20558530
Subsystem: docosahexaenoate biosynthesis III (6-desaturase, mammals)

1. 3-methyl-2-oxopentanoate dehydrogenase;2-keto-3-methyl-valerate dehydrogenase
   (S)-3-methyl-2-oxopentanoate + CoA + NAD+ ⇌ 2-methylbutanoyl-CoA + CO2 + NADH  (system)
   Genes: PP_4187 or PP_4403 or PP_4404
Subsystem: L-isoleucine biosynthesis V

1. (2E,6Z,9Z,12Z,15Z,18Z)-tetracosahexaenoyl-CoA hydratase, EC 4.2.1.17
   (2E,6Z,9Z,12Z,15Z,18Z)-tetracosahexaenoyl-CoA + H2O → (3S)-hydroxy-(6Z,9Z,12Z,15Z,18Z)-tetracosapentaenoyl-CoA  (system)
   Genes: PP_2047
2. 3S-hydroxy-(6Z,9Z,12Z,15Z,18Z)-tetracosapentaenoyl-CoA dehydrogenase
   (3S)-hydroxy-(6Z,9Z,12Z,15Z,18Z)-tetracosapentaenoyl-CoA + NAD+ → 3-oxo-(6Z,9Z,12Z,15Z,18Z)-tetracosapentaenoyl-CoA + NADH + H+  (system)
   Genes: PP_2047
Subsystem: (4Z,7Z,10Z,13Z,16Z)-docosa-4,7,10,13,16-pentaenoate biosynthesis (6-desaturase)

1. glutamate synthase;L-glutamate:NADP+ oxidoreductase (transaminating), EC 1.4.1.13
   2-oxoglutarate + L-glutamine + NADPH + H+ → 2 L-glutamate + NADP+  (system)
   Genes: PP_0269 or PP_5075 or PP_5076
Subsystem: L-glutamine degradation II

1. glutamate synthase;L-glutamate:NADP+ oxidoreductase (transaminating), EC 1.4.1.13
   2-oxoglutarate + L-glutamine + NADPH + H+ → 2 L-glutamate + NADP+  (system)
   Genes: PP_0269 or PP_5075 or PP_5076
Subsystem: L-glutamate biosynthesis I

1. catalase, EC 1.11.1.6, 1.11.1.21
   2 hydrogen peroxide → oxygen + 2 H2O  (system)
   Genes: PP_0115 or PP_0481 or PP_3668
2. superoxide dismutase, EC 1.15.1.1
   2 H+ + 2 superoxide → hydrogen peroxide + oxygen  (system)
   Genes: PP_0915 or PP_0946
Subsystem: superoxide radicals degradation

1. catalase, EC 1.11.1.6, 1.11.1.21
   2 hydrogen peroxide → oxygen + 2 H2O  (system)
   Genes: PP_0115 or PP_0481 or PP_3668
Subsystem: methanol oxidation to formaldehyde IV

1. thiosulfate sulfurtransferase;thiosulfate-sulfurtransferase;thiosulfite-cleaving enzyme, EC 2.8.1.1
   hydrogen cyanide + thiosulfate → thiocyanate + 2 H+ + sulfite  (system)
   Genes: PP_0398 or PP_4907
Subsystem: thiosulfate disproportionation IV (rhodanese)

1. HMP kinase;hydroxymethylpyrimidine kinase;4-amino-2-methyl-5-hydroxymethylpyrimidine kinase;hydroxymethylpyrimidine (HMP) kinase, EC 2.7.1.49
   ATP + 4-amino-2-methyl-5-pyrimidinemethanol → ADP + 4-amino-2-methyl-5-(phosphooxymethyl)pyrimidine + H+  (system)
   Genes: PP_4782
2. HMP-P kinase;hydroxymethylpyrimidine phosphate (HMP-P) kinase;4-amino-2-methyl-5-hydroxymethylpyrimidine phosphate kinase;4-amino-2-methyl-5-phosphomethylpyrimidine kinase, EC 2.7.4.7
   4-amino-2-methyl-5-(phosphooxymethyl)pyrimidine + ATP → ADP + 4-amino-2-methyl-5-(diphosphomethyl)pyrimidine  (system)
   Genes: PP_4782
Subsystem: thiamine salvage IV (yeast)

1. HMP kinase;hydroxymethylpyrimidine kinase;4-amino-2-methyl-5-hydroxymethylpyrimidine kinase;hydroxymethylpyrimidine (HMP) kinase, EC 2.7.1.49
   ATP + 4-amino-2-methyl-5-pyrimidinemethanol → ADP + 4-amino-2-methyl-5-(phosphooxymethyl)pyrimidine + H+  (system)
   Genes: PP_4782
2. HMP-P kinase;hydroxymethylpyrimidine phosphate (HMP-P) kinase;4-amino-2-methyl-5-hydroxymethylpyrimidine phosphate kinase;4-amino-2-methyl-5-phosphomethylpyrimidine kinase, EC 2.7.4.7
   4-amino-2-methyl-5-(phosphooxymethyl)pyrimidine + ATP → ADP + 4-amino-2-methyl-5-(diphosphomethyl)pyrimidine  (system)
   Genes: PP_4782
Subsystem: hydroxymethylpyrimidine salvage

1. HMP kinase;hydroxymethylpyrimidine kinase;4-amino-2-methyl-5-hydroxymethylpyrimidine kinase;hydroxymethylpyrimidine (HMP) kinase, EC 2.7.1.49
   ATP + 4-amino-2-methyl-5-pyrimidinemethanol → ADP + 4-amino-2-methyl-5-(phosphooxymethyl)pyrimidine + H+  (system)
   Genes: PP_4782
2. HMP-P kinase;hydroxymethylpyrimidine phosphate (HMP-P) kinase;4-amino-2-methyl-5-hydroxymethylpyrimidine phosphate kinase;4-amino-2-methyl-5-phosphomethylpyrimidine kinase, EC 2.7.4.7
   4-amino-2-methyl-5-(phosphooxymethyl)pyrimidine + ATP → ADP + 4-amino-2-methyl-5-(diphosphomethyl)pyrimidine  (system)
   Genes: PP_4782
Subsystem: thiamine formation from pyrithiamine and oxythiamine (yeast)

1. 2-(4-hydroxybenzyl)-malate synthase
   acetyl-CoA + 4-hydroxyphenylpyruvate + H2O → CoA + 2-(4-hydroxybenzyl)-malate + H+  (system)
   Genes: PP_1025
   Evidence: PMID 22998630
Subsystem: 3-hydroxy-L-homotyrosine biosynthesis

1. (R)-specific enoyl-CoA hydratase;D-specific enoyl-CoA hydratase;trans-2-enoyl-CoA hydratase 2;D-3-hydroxyacyl-CoA hydro-lyase, EC 4.2.1.119
   D-3-HYDROXYACYL-COA ⇌ trans-2,3-dehydroacyl-CoA + H2O  (system)
   Genes: PP_4552
2. (3S)-3-hydroxyacyl-CoA hydro-lyase;Enoyl-CoA hydratase, mitochondrial;enoyl-CoA hydratase;2-enoyl-CoA hydratase, EC 4.2.1.17
   trans-2,3-dehydroacyl-CoA + H2O → (3S)-3-hydroxyacyl-CoA  (system)
   Genes: PP_2047
Subsystem: unsaturated, even numbered fatty acid beta-oxidation

1. (3S)-3-hydroxyacyl-CoA hydro-lyase;Enoyl-CoA hydratase, mitochondrial;enoyl-CoA hydratase;2-enoyl-CoA hydratase, EC 4.2.1.17
   trans-2,3-dehydroacyl-CoA + H2O → (3S)-3-hydroxyacyl-CoA  (system)
   Genes: PP_2047
2. 3-hydroxyacyl-CoA dehydrogenase;(S)-3-hydroxyacyl-CoA:NAD+ oxidoreductase;3-hydroxyacyl-CoA dehydrogenase type-2;3S-hydroxyacyl-CoA dehydrogenase;Hydroxyacyl-coenzyme A dehydrogenase, mitochondrial, EC 1.1.1.35
   (3S)-3-hydroxyacyl-CoA + NAD+ → 3-KETOACYL-COA + NADH + H+  (system)
   Genes: PP_2047
Subsystem: fatty acid beta-oxidation I

1. 3-hydroxypropanonate dehydrogenase;3-hydroxypropionate dehydrogenase, EC 1.1.1.59
   3-hydroxypropanoate + NAD+ → 3-oxopropanoate + NADH + H+  (system)
   Genes: PP_0056
2. propanoyl-CoA oxidase, EC 1.3.3.6
   oxygen + propanoyl-CoA → acryloyl-CoA + hydrogen peroxide  (system)
   Genes: PP_0158
   Evidence: PMID 24497638
Subsystem: propanoyl-CoA degradation II

1. aspartate semialdehyde dehydrogenase;aspartate-semialdehyde dehydrogenase;aspartate-beta-semialdehyde dehydrogenase, EC 1.2.1.11
   L-aspartate-semialdehyde + NADP+ + phosphate ⇌ L-aspartyl-4-phosphate + NADPH + H+  (system)
   Genes: PP_1989 or PP_1992
2. aspartate kinase;aspartokinase, EC 2.7.2.4
   ATP + L-aspartate ⇌ ADP + L-aspartyl-4-phosphate  (system)
   Genes: PP_4473
Subsystem: grixazone biosynthesis

1. aspartate semialdehyde dehydrogenase;aspartate-semialdehyde dehydrogenase;aspartate-beta-semialdehyde dehydrogenase, EC 1.2.1.11
   L-aspartate-semialdehyde + NADP+ + phosphate ⇌ L-aspartyl-4-phosphate + NADPH + H+  (system)
   Genes: PP_1989 or PP_1992
2. aspartate kinase;aspartokinase, EC 2.7.2.4
   ATP + L-aspartate ⇌ ADP + L-aspartyl-4-phosphate  (system)
   Genes: PP_4473
Subsystem: L-homoserine biosynthesis

1. 4-hydroxybenzoate polyprenyl diphosphate transferase;4-hydroxybenzoate-polyprenyltransferase;4-hydroxybenzoate-nonaprenyl transferase, EC 2.5.1.39
   4-Hydroxybenzoate + all-trans-nonaprenyl diphosphate → 3-nonaprenyl-4-hydroxybenzoate + diphosphate  (system)
   Genes: PP_5318
   Evidence: PMID 22166075
Subsystem: plastoquinol-9 biosynthesis II

1. 4-hydroxybenzoate polyprenyl diphosphate transferase;4-hydroxybenzoate-polyprenyltransferase;4-hydroxybenzoate-nonaprenyl transferase, EC 2.5.1.39
   4-Hydroxybenzoate + all-trans-nonaprenyl diphosphate → 3-nonaprenyl-4-hydroxybenzoate + diphosphate  (system)
   Genes: PP_5318
   Evidence: PMID 22166075
2. 5-demethoxyubiquinol hydroxylase
   6-methoxy-3-methyl-2-all-trans-nonaprenyl-1,4-benzoquinol + A(H2) + oxygen → an oxidized electron carrier + 3-demethylubiquinol-9 + H2O  (system)
   Genes: PP_0427
Subsystem: ubiquinol-9 biosynthesis (prokaryotic)

1. 4-hydroxybenzoate polyprenyl diphosphate transferase;4-hydroxybenzoate-polyprenyltransferase;4-hydroxybenzoate-nonaprenyl transferase, EC 2.5.1.39
   4-Hydroxybenzoate + all-trans-nonaprenyl diphosphate → 3-nonaprenyl-4-hydroxybenzoate + diphosphate  (system)
   Genes: PP_5318
   Evidence: PMID 22166075
2. 5-demethoxyubiquinol hydroxylase
   6-methoxy-3-methyl-2-all-trans-nonaprenyl-1,4-benzoquinol + A(H2) + oxygen → an oxidized electron carrier + 3-demethylubiquinol-9 + H2O  (system)
   Genes: PP_0427
Subsystem: ubiquinol-9 biosynthesis (eukaryotic)

1. dehydroquinate dehydratase;3-dehydroquinate dehydratase, EC 4.2.1.10
   3-dehydroquinate ⇌ 3-dehydroshikimate + H2O  (system)
   Genes: PP_0560 or PP_2407 or PP_3003
Subsystem: gallate biosynthesis

1. benzylsuccinyl-CoA dehydrogenase, EC 1.3.8.3
   (R)-benzylsuccinyl-CoA + ETF-Oxidized + H+ → (E)-2-benzylidenesuccinyl-CoA + ETF-Reduced  (system)
   Genes: PP_2437
2. 3-hydroxyacyl-CoA dehydrogenase, EC 1.1.1.35
   2-carboxymethyl-3-hydroxyphenylpropanoyl-CoA + NAD+ → benzoylsuccinyl-CoA + NADH + H+  (system)
   Genes: PP_2503
Subsystem: toluene degradation to benzoyl-CoA (anaerobic)

1. tryptophan decarboxylase;L-tryptophan decarboxylase, EC 4.1.1.28
   H+ + L-tryptophan → CO2 + tryptamine  (system)
   Genes: PP_2552
2. L-tryptophan:pyruvate aminotransferase;tryptophanmdashpyruvate aminotransferase, EC 2.6.1.99
   pyruvate + L-tryptophan ⇌ (indol-3-yl)pyruvate + L-alanine  (system)
   Genes: PP_0967
   Evidence: PMID 18394996
Subsystem: indole-3-acetate biosynthesis II

1. tryptophan decarboxylase;L-tryptophan decarboxylase, EC 4.1.1.28
   H+ + L-tryptophan → CO2 + tryptamine  (system)
   Genes: PP_2552
Subsystem: secologanin and strictosidine biosynthesis

1. tryptophan decarboxylase;L-tryptophan decarboxylase, EC 4.1.1.28
   H+ + L-tryptophan → CO2 + tryptamine  (system)
   Genes: PP_2552
Subsystem: camptothecin biosynthesis

1. tryptophan decarboxylase;L-tryptophan decarboxylase, EC 4.1.1.28
   H+ + L-tryptophan → CO2 + tryptamine  (system)
   Genes: PP_2552
Subsystem: beta-carboline biosynthesis

1. tryptophan decarboxylase;L-tryptophan decarboxylase, EC 4.1.1.28
   H+ + L-tryptophan → CO2 + tryptamine  (system)
   Genes: PP_2552
Subsystem: hydroxycinnamic acid serotonin amides biosynthesis

1. tryptophan decarboxylase;L-tryptophan decarboxylase, EC 4.1.1.28
   H+ + L-tryptophan → CO2 + tryptamine  (system)
   Genes: PP_2552
Subsystem: L-tryptophan degradation VI (via tryptamine)

1. myo-inositol-monophosphate phosphohydrolase;inositol monophosphatase, EC 3.1.3.25
   1D-myo-inositol 2-monophosphate + H2O → myo-inositol + phosphate  (system)
   Genes: PP_0838
2. inositol-1-phosphate monophosphatase;myo-inositol 1-phosphate monophosphatase;inositol-phosphate phosphatase;myo-inositol-1-phosphate monophosphatase;inositol-1(or 4)-monophosphatase, EC 3.1.3.25
   1D-myo-inositol 1-monophosphate + H2O → myo-inositol + phosphate  (system)
   Genes: PP_0838 or PP_3157
Subsystem: phytate degradation I

1. dGDP kinase, EC 2.7.4.6
   ATP + dGDP → ADP + dGTP  (system)
   Genes: PP_0849
Subsystem: guanosine deoxyribonucleotides de novo biosynthesis I

1. dGDP kinase, EC 2.7.4.6
   ATP + dGDP → ADP + dGTP  (system)
   Genes: PP_0849
Subsystem: guanosine deoxyribonucleotides de novo biosynthesis II

1. cis-vaccenate 11-methyltransferase
   S-adenosyl-L-methionine + Vaccenoyl-Lipid → S-adenosyl-L-homocysteine + E-11-methyl-12-octadec-12-enoate-lipid + H+  (system)
   Genes: PP_2734 or PP_5365
   Evidence: PMID 25092314
2. (E)-11-methyl-12-octadec-12-enoate hydroxylase/cyclase
   an oxidized electron carrier + E-11-methyl-12-octadec-12-enoate-lipid + oxygen → A(H2) + H2O + a [glycerolipid]-10,13-epoxy-11-methyl-octadecadienoate  (system)
   Genes: PP_2736
Subsystem: 10,13-epoxy-11-methyl-octadecadienoate biosynthesis

1. creatinase, EC 3.5.3.3
   creatine + H2O → sarcosine + urea  (system)
   Genes: PP_3667
   Evidence: PMID 10893433
2. sarcosine oxidase, EC 1.5.3.1
   oxygen + sarcosine + H2O → formaldehyde + glycine + hydrogen peroxide  (system)
   Genes: PP_0323 or PP_0325 or PP_3775
Subsystem: creatinine degradation I

1. sarcosine oxidase, EC 1.5.3.1
   oxygen + sarcosine + H2O → formaldehyde + glycine + hydrogen peroxide  (system)
   Genes: PP_0323 or PP_0325 or PP_3775
Subsystem: creatinine degradation II

1. 5,10-methylenetetrahydrofolate:glycine hydroxymethyltransferase;serine hydroxymethyltransferase, EC 2.1.2.1
   L-serine + H4PteGlun ⇌ glycine + (-)CH2H4folate + H2O  (system)
   Genes: PP_0322 or PP_0671
Subsystem: folate polyglutamylation

1. 5,10-methylenetetrahydrofolate:glycine hydroxymethyltransferase;serine hydroxymethyltransferase, EC 2.1.2.1
   L-serine + H4PteGlun ⇌ glycine + (-)CH2H4folate + H2O  (system)
   Genes: PP_0322 or PP_0671
2. betaine--homocysteine S-methyltransferase;glycine betaine-homocysteine methyltransferase;glycine betaine transmethylase;betaine-homocysteine S-methyltransferase, EC 2.1.1.5
   glycine betaine + L-homocysteine → N,N-dimethylglycine + L-methionine  (system)
   Genes: PP_0765 or PP_2042
Subsystem: glycine betaine degradation II (mammalian)

1. 5,10-methylenetetrahydrofolate:glycine hydroxymethyltransferase;serine hydroxymethyltransferase, EC 2.1.2.1
   L-serine + H4PteGlun ⇌ glycine + (-)CH2H4folate + H2O  (system)
   Genes: PP_0322 or PP_0671
Subsystem: glycine biosynthesis I

1. putrescine aminotransferase
   2-oxoglutarate + putrescine → 4-aminobutanal + L-glutamate  (system)
   Genes: PP_2782
2. aminobutyraldehyde dehydrogenase;4-aminobutyraldehyde dehydrogenase;gamma-aminobutyraldehyde dehydrogenase;4-trimethylaminobutyraldehyde dehydrogenase, EC 1.2.1.19
   4-aminobutanal + NAD+ + H2O → 4-aminobutanoate + NADH + 2 H+  (system)
   Genes: PP_0708 or PP_1481 or PP_2801
Subsystem: putrescine degradation I

1. malate synthase A;malate synthase G, EC 2.3.3.9
   acetyl-CoA + glyoxylate + H2O → CoA + (S)-malate + H+  (system)
   Genes: PP_0356
2. propanoyl-CoA oxidase, EC 1.3.3.6
   oxygen + propanoyl-CoA → acryloyl-CoA + hydrogen peroxide  (system)
   Genes: PP_0158
   Evidence: PMID 24497638
Subsystem: crotonyl-CoA/ethylmalonyl-CoA/hydroxybutyryl-CoA cycle (engineered)

1. glycolate dehydrogenase;glyoxylate reductase, EC 1.1.1.26
   glycolate + NAD+ ⇌ glyoxylate + NADH + H+  (system)
   Genes: PP_1707 or PP_2533 or PP_4316
2. malate synthase A;malate synthase G, EC 2.3.3.9
   acetyl-CoA + glyoxylate + H2O → CoA + (S)-malate + H+  (system)
   Genes: PP_0356
Subsystem: L-arabinose degradation IV

1. glycolate dehydrogenase;glyoxylate reductase, EC 1.1.1.26
   glycolate + NAD+ ⇌ glyoxylate + NADH + H+  (system)
   Genes: PP_1707 or PP_2533 or PP_4316
2. malate synthase A;malate synthase G, EC 2.3.3.9
   acetyl-CoA + glyoxylate + H2O → CoA + (S)-malate + H+  (system)
   Genes: PP_0356
Subsystem: xylose degradation IV

1. glycolate dehydrogenase;glycolate oxidase, EC 1.1.99.14
   an oxidized electron carrier + glycolate → A(H2) + glyoxylate  (system)
   Genes: PP_3745 or PP_3746 or PP_3747
2. malate synthase A;malate synthase G, EC 2.3.3.9
   acetyl-CoA + glyoxylate + H2O → CoA + (S)-malate + H+  (system)
   Genes: PP_0356
Subsystem: glycolate and glyoxylate degradation II

1. hentriaconta-3,6,9,12,19,22,25,28-octaene-16-one-15-oyl-CoA reductase
   hentriaconta-3,6,9,12,19,22,25,28-octaene-16-one-15-oyl-CoA + NADPH + H+ → 16-hydroxy-hentriaconta-3,6,9,12,19,22,25,28-octaene-15-oyl-CoA + NADP+  (system)
   Genes: PP_0918
Subsystem: hentriaconta-3,6,9,12,15,19,22,25,28-nonaene biosynthesis

1. alpha-phosphoglucomutase, EC 5.4.2.2
   alpha-D-glucopyranose 1-phosphate ⇌ D-glucose-6-phosphate  (system)
   Genes: PP_3578 or PP_5288
2. phosphoglucose isomerase;glucose-6-phosphate isomerase;Glucose-6-phosphate isomerase;glucose 6-phosphate isomerase;phosphohexose isomerase, EC 5.3.1.9
   D-glucose-6-phosphate ⇌ beta-D-fructofuranose 6-phosphate  (system)
   Genes: PP_1808 or PP_4701
Subsystem: starch biosynthesis

1. alpha-phosphoglucomutase, EC 5.4.2.2
   alpha-D-glucopyranose 1-phosphate ⇌ D-glucose-6-phosphate  (system)
   Genes: PP_3578 or PP_5288
Subsystem: D-galactose degradation I (Leloir pathway)

1. alpha-phosphoglucomutase, EC 5.4.2.2
   alpha-D-glucopyranose 1-phosphate ⇌ D-glucose-6-phosphate  (system)
   Genes: PP_3578 or PP_5288
Subsystem: D-galactose degradation V (Leloir pathway)

1. alpha-phosphoglucomutase, EC 5.4.2.2
   alpha-D-glucopyranose 1-phosphate ⇌ D-glucose-6-phosphate  (system)
   Genes: PP_3578 or PP_5288
Subsystem: glycogen degradation II

1. alpha-phosphoglucomutase, EC 5.4.2.2
   alpha-D-glucopyranose 1-phosphate ⇌ D-glucose-6-phosphate  (system)
   Genes: PP_3578 or PP_5288
2. phosphoglucose isomerase;glucose-6-phosphate isomerase;Glucose-6-phosphate isomerase;glucose 6-phosphate isomerase;phosphohexose isomerase, EC 5.3.1.9
   D-glucose-6-phosphate ⇌ beta-D-fructofuranose 6-phosphate  (system)
   Genes: PP_1808 or PP_4701
Subsystem: sucrose degradation IV (sucrose phosphorylase)

1. alpha-phosphoglucomutase, EC 5.4.2.2
   alpha-D-glucopyranose 1-phosphate ⇌ D-glucose-6-phosphate  (system)
   Genes: PP_3578 or PP_5288
Subsystem: streptomycin biosynthesis

1. alpha-phosphoglucomutase, EC 5.4.2.2
   alpha-D-glucopyranose 1-phosphate ⇌ D-glucose-6-phosphate  (system)
   Genes: PP_3578 or PP_5288
2. UDP-glucose pyrophosphorylase;UTP-glucose-1-phosphate uridylyltransferase;UTP:glucose-1-phosphate uridylyltransferase;UDP-galactose/glucose pyrophosphorylase;UDP-D-glucose pyrophosphorylase;UTP--glucose-1-phosphate uridylyltransferase;UTPmdashglucose-1-phosphate uridylyltransferase, EC 2.7.7.64, 2.7.7.9
   alpha-D-glucopyranose 1-phosphate + H+ + UTP ⇌ UDP-alpha-D-glucose + diphosphate  (system)
   Genes: PP_3821
   Evidence: PMID 16829585
Subsystem: UDP-alpha-D-glucose biosynthesis I

1. alpha-phosphoglucomutase, EC 5.4.2.2
   alpha-D-glucopyranose 1-phosphate ⇌ D-glucose-6-phosphate  (system)
   Genes: PP_3578 or PP_5288
Subsystem: starch degradation III

1. alpha-phosphoglucomutase, EC 5.4.2.2
   alpha-D-glucopyranose 1-phosphate ⇌ D-glucose-6-phosphate  (system)
   Genes: PP_3578 or PP_5288
Subsystem: starch degradation V

1. alpha-phosphoglucomutase, EC 5.4.2.2
   alpha-D-glucopyranose 1-phosphate ⇌ D-glucose-6-phosphate  (system)
   Genes: PP_3578 or PP_5288
2. alpha-D-glucopyranose 6-kinase;ATP:D-glucose 6-phosphotransferase;glucokinase;hexokinase, EC 2.7.1.1, 2.7.1.2
   ATP + D-Glucose → ADP + D-glucose-6-phosphate + H+  (system)
   Genes: PP_1011
Subsystem: trehalose degradation V

1. alpha-phosphoglucomutase, EC 5.4.2.2
   alpha-D-glucopyranose 1-phosphate ⇌ D-glucose-6-phosphate  (system)
   Genes: PP_3578 or PP_5288
Subsystem: glycogen biosynthesis I (from ADP-D-Glucose)

1. alpha-phosphoglucomutase, EC 5.4.2.2
   alpha-D-glucopyranose 1-phosphate ⇌ D-glucose-6-phosphate  (system)
   Genes: PP_3578 or PP_5288
2. alpha-D-glucopyranose 6-kinase;ATP:D-glucose 6-phosphotransferase;glucokinase;hexokinase, EC 2.7.1.1, 2.7.1.2
   ATP + D-Glucose → ADP + D-glucose-6-phosphate + H+  (system)
   Genes: PP_1011
Subsystem: GDP-glucose biosynthesis

1. phospho-N-acetylmuramoyl-pentapeptide-transferase, EC 2.7.8.13
   UDP-N-acetyl-alpha-D-muramoyl-L-alanyl-gamma-D-glutamyl-meso-2,6-diaminopimeloyl-D-alanyl-D-alanine + di-trans,octa-cis-undecaprenyl phosphate → undecaprenyldiphospho-N-acetylmuramoyl-L-alanyl-gamma-D-glutamyl-meso-2,6-diaminopimeloyl-D-alanyl-D-alanine + UMP  (system)
   Genes: PP_1334
2. N-acetylglucosaminyl transferase, EC 2.4.1.227
   undecaprenyldiphospho-N-acetylmuramoyl-L-alanyl-gamma-D-glutamyl-meso-2,6-diaminopimeloyl-D-alanyl-D-alanine + UDP-N-acetyl-alpha-D-glucosamine ⇌ ditrans,octacis-undecaprenyldiphospho-N-acetyl-(N-acetylglucosaminyl)muramoyl-L-alanyl-gamma-D-glutamyl-meso-2,6-diaminopimeloyl-D-alanyl-D-alanine + H+ + UDP  (system)
   Genes: PP_1337
Subsystem: peptidoglycan biosynthesis I (meso-diaminopimelate containing)

1. phenylalanine hydroxylase, EC 1.14.16.1
   oxygen + L-phenylalanine + (6R)-2-amino-6-(1,2-dihydroxypropyl)-5,6,7,8-tetrahydropteridin-4(1H)-one → 4alpha-hydroxy-tetrahydrobiopterin + L-tyrosine  (system)
   Genes: PP_4490
Subsystem: L-phenylalanine degradation I (aerobic)

1. phenylalanine hydroxylase, EC 1.14.16.1
   oxygen + L-phenylalanine + (6R)-2-amino-6-(1,2-dihydroxypropyl)-5,6,7,8-tetrahydropteridin-4(1H)-one → 4alpha-hydroxy-tetrahydrobiopterin + L-tyrosine  (system)
   Genes: PP_4490
Subsystem: L-tyrosine biosynthesis IV

1. phosphoglucose isomerase;glucose-6-phosphate isomerase;Glucose-6-phosphate isomerase;glucose 6-phosphate isomerase;phosphohexose isomerase, EC 5.3.1.9
   D-glucose-6-phosphate ⇌ beta-D-fructofuranose 6-phosphate  (system)
   Genes: PP_1808 or PP_4701
2. mannose-6-phosphate isomerase;phosphomannose isomerase, EC 5.3.1.8
   D-mannose-6-phosphate ⇌ beta-D-fructofuranose 6-phosphate  (system)
   Genes: PP_1277 or PP_1776
Subsystem: 1,5-anhydrofructose degradation

1. phosphoglucose isomerase;glucose-6-phosphate isomerase;Glucose-6-phosphate isomerase;glucose 6-phosphate isomerase;phosphohexose isomerase, EC 5.3.1.9
   D-glucose-6-phosphate ⇌ beta-D-fructofuranose 6-phosphate  (system)
   Genes: PP_1808 or PP_4701
Subsystem: sorbitol biosynthesis I

1. phosphoglucose isomerase;glucose-6-phosphate isomerase;Glucose-6-phosphate isomerase;glucose 6-phosphate isomerase;phosphohexose isomerase, EC 5.3.1.9
   D-glucose-6-phosphate ⇌ beta-D-fructofuranose 6-phosphate  (system)
   Genes: PP_1808 or PP_4701
2. glucose-6-phosphate dehydrogenase;glucose-6-phosphate 1-dehydrogenase;NADP+-dependent glucose-6-phosphate dehydrogenase, EC 1.1.1.49
   D-glucose-6-phosphate + NADP+ → 6-phospho D-glucono-1,5-lactone + NADPH + H+  (system)
   Genes: PP_1022 or PP_4042 or PP_5351
Subsystem: formaldehyde oxidation I

1. alpha-D-glucopyranose 6-kinase;ATP:D-glucose 6-phosphotransferase;glucokinase;hexokinase, EC 2.7.1.1, 2.7.1.2
   ATP + D-Glucose → ADP + D-glucose-6-phosphate + H+  (system)
   Genes: PP_1011
2. phosphoglucose isomerase;glucose-6-phosphate isomerase;Glucose-6-phosphate isomerase;glucose 6-phosphate isomerase;phosphohexose isomerase, EC 5.3.1.9
   D-glucose-6-phosphate ⇌ beta-D-fructofuranose 6-phosphate  (system)
   Genes: PP_1808 or PP_4701
Subsystem: sucrose degradation III (sucrose invertase)

1. phosphoglucose isomerase;glucose-6-phosphate isomerase;Glucose-6-phosphate isomerase;glucose 6-phosphate isomerase;phosphohexose isomerase, EC 5.3.1.9
   D-glucose-6-phosphate ⇌ beta-D-fructofuranose 6-phosphate  (system)
   Genes: PP_1808 or PP_4701
Subsystem: sucrose biosynthesis III

1. phosphoglucose isomerase;glucose-6-phosphate isomerase;Glucose-6-phosphate isomerase;glucose 6-phosphate isomerase;phosphohexose isomerase, EC 5.3.1.9
   D-glucose-6-phosphate ⇌ beta-D-fructofuranose 6-phosphate  (system)
   Genes: PP_1808 or PP_4701
Subsystem: chitin biosynthesis

1. NADPH-dependent beta-ketoacyl reductase;(3R)-3-hydroxyacyl-[acyl-carrier protein]:NADP+ oxidoreductase;3-oxoacyl-[ACP] reductase, EC 2.3.1.86, 2.3.1.85, 1.1.1.100
   3-Oxoacyl-[acyl-carrier protein] + NADPH + H+ → NADP+ + (R)-3-Hydroxyacyl-[acyl-carrier protein]  (system)
   Genes: PP_0581 or PP_1914 or PP_2783
2. (R)3-hydroxyacyl-[acp]-[acyl-carrier protein]hydro-lyase (trans-Delta2-enoyl-[acyl-carrier-protein]-forming);3-hydroxyacyl-[acp] dehydratase;(3R)-3-hydroxyacyl-[acyl-carrier protein] dehydratase, EC 2.3.1.86, 2.3.1.85, 4.2.1.59
   (R)-3-Hydroxyacyl-[acyl-carrier protein] → trans-2,3-Dehydroacyl-[acyl-carrier protein] + H2O  (system)
   Genes: PP_1602 or PP_4174
Subsystem: fatty acid elongation -- saturated

1. 1-pyrroline-5-carboxylate dehydrogenase;L-glutamate gamma-semialdehyde dehydrogenase;Delta1-pyrroline-5-carboxylate dehydrogenase, EC 1.2.1.88
   L-glutamate-5-semialdehyde + NAD+ + H2O → L-glutamate + NADH + 2 H+  (system)
   Genes: PP_4947
Subsystem: L-proline degradation

1. 1-pyrroline-5-carboxylate dehydrogenase;L-glutamate gamma-semialdehyde dehydrogenase;Delta1-pyrroline-5-carboxylate dehydrogenase, EC 1.2.1.88
   L-glutamate-5-semialdehyde + NAD+ + H2O → L-glutamate + NADH + 2 H+  (system)
   Genes: PP_4947
Subsystem: ethylene biosynthesis II (microbes)

1. lipid IVA (2-6) 3-deoxy-D-manno-octulosonic acid transferase, EC 2.4.99.12
   CMP-3-deoxy-beta-D-manno-octulosonate + lipid IVA → CMP + alpha-Kdo-(2rarr6)-lipid IVA + H+  (system)
   Genes: PP_4928
Subsystem: Kdo transfer to lipid IVA II

1. lipid IVA (2-6) 3-deoxy-D-manno-octulosonic acid transferase, EC 2.4.99.12
   CMP-3-deoxy-beta-D-manno-octulosonate + lipid IVA → CMP + alpha-Kdo-(2rarr6)-lipid IVA + H+  (system)
   Genes: PP_4928
2. (KDO)-lipid IVA (2-4) 3-deoxy-D-manno-octulosonic acid transferase;KDO transferase, EC 2.4.99.13
   CMP-3-deoxy-beta-D-manno-octulosonate + alpha-Kdo-(2rarr6)-lipid IVA → CMP + alpha-Kdo-(2->4)-alpha-Kdo-(2->6)-lipid IVA + H+  (system)
   Genes: PP_4928
Subsystem: Kdo transfer to lipid IVA I

1. 5-hydroxyindole acetaldehyde dehydrogenase, EC 1.2.1.3
   5-hydroxyindole acetaldehyde + NAD+ + H2O → 5-hydroxyindole acetate + NADH + 2 H+  (system)
   Genes: PP_5120
Subsystem: serotonin degradation

1. geranylgeranyl diohosphate synthase;geranylgeranyl diphosphate synthase;farnesyltranstransferase;geranylgeranyl pyrophosphate synthase;omega,E,E,E-geranyl-geranyl diphosphate synthase;fusicoccadiene synthase, EC 2.5.1.29
   isopentenyl diphosphate + (2E,6E)-farnesyl diphosphate → geranylgeranyl diphosphate + diphosphate  (system)
   Genes: PP_0528
Subsystem: paspaline biosynthesis

1. omega,E,E-farnesyl diphosphate synthase;farnesyl pyrophosphate synthase, EC 2.5.1.10
   isopentenyl diphosphate + geranyl diphosphate → (2E,6E)-farnesyl diphosphate + diphosphate  (system)
   Genes: PP_0528
2. geranylgeranyl diohosphate synthase;geranylgeranyl diphosphate synthase;farnesyltranstransferase;geranylgeranyl pyrophosphate synthase;omega,E,E,E-geranyl-geranyl diphosphate synthase;fusicoccadiene synthase, EC 2.5.1.29
   isopentenyl diphosphate + (2E,6E)-farnesyl diphosphate → geranylgeranyl diphosphate + diphosphate  (system)
   Genes: PP_0528
Subsystem: methyl phomopsenoate biosynthesis

1. geranylgeranyl diohosphate synthase;geranylgeranyl diphosphate synthase;farnesyltranstransferase;geranylgeranyl pyrophosphate synthase;omega,E,E,E-geranyl-geranyl diphosphate synthase;fusicoccadiene synthase, EC 2.5.1.29
   isopentenyl diphosphate + (2E,6E)-farnesyl diphosphate → geranylgeranyl diphosphate + diphosphate  (system)
   Genes: PP_0528
Subsystem: ophiobolin F biosynthesis

1. geranylgeranyl diohosphate synthase;geranylgeranyl diphosphate synthase;farnesyltranstransferase;geranylgeranyl pyrophosphate synthase;omega,E,E,E-geranyl-geranyl diphosphate synthase;fusicoccadiene synthase, EC 2.5.1.29
   isopentenyl diphosphate + (2E,6E)-farnesyl diphosphate → geranylgeranyl diphosphate + diphosphate  (system)
   Genes: PP_0528
Subsystem: fusicoccin A biosynthesis

1. geranylgeranyl diohosphate synthase;geranylgeranyl diphosphate synthase;farnesyltranstransferase;geranylgeranyl pyrophosphate synthase;omega,E,E,E-geranyl-geranyl diphosphate synthase;fusicoccadiene synthase, EC 2.5.1.29
   isopentenyl diphosphate + (2E,6E)-farnesyl diphosphate → geranylgeranyl diphosphate + diphosphate  (system)
   Genes: PP_0528
Subsystem: brassicicene C biosynthesis

1. geranylgeranyl diohosphate synthase;geranylgeranyl diphosphate synthase;farnesyltranstransferase;geranylgeranyl pyrophosphate synthase;omega,E,E,E-geranyl-geranyl diphosphate synthase;fusicoccadiene synthase, EC 2.5.1.29
   isopentenyl diphosphate + (2E,6E)-farnesyl diphosphate → geranylgeranyl diphosphate + diphosphate  (system)
   Genes: PP_0528
Subsystem: geranylgeranyl diphosphate biosynthesis

1. geranylgeranyl diohosphate synthase;geranylgeranyl diphosphate synthase;farnesyltranstransferase;geranylgeranyl pyrophosphate synthase;omega,E,E,E-geranyl-geranyl diphosphate synthase;fusicoccadiene synthase, EC 2.5.1.29
   isopentenyl diphosphate + (2E,6E)-farnesyl diphosphate → geranylgeranyl diphosphate + diphosphate  (system)
   Genes: PP_0528
Subsystem: plaunotol biosynthesis

1. indole-3-acetonitrile-glutatione conjugate gamma-glutamyl peptidase
   2-(glutathione-S-yl)-2-(1H-indol-3-yl)-acetonitrile + H2O → 2-(glycylcystein-S-yl)-2-(1H-indol-3-yl)-acetonitrile + L-glutamate  (system)
   Genes: PP_1842
Subsystem: camalexin biosynthesis

1. thiamine monophosphate kinase;thiamine-monophosphate kinase, EC 2.7.4.16
   ATP + thiamine phosphate → ADP + thiamine diphosphate  (system)
   Genes: PP_0519
Subsystem: thiamine salvage II

1. thiamine monophosphate kinase;thiamine-monophosphate kinase, EC 2.7.4.16
   ATP + thiamine phosphate → ADP + thiamine diphosphate  (system)
   Genes: PP_0519
Subsystem: thiamine salvage I